Path2Models BMID000000140843: Zeatin biosynthesis
Organism: Staphylococcus aureus (strain JH1)
1 reaction and 1 gene.
The model assigns no subsystems; reactions are grouped by the KEGG pathway of their KEGG reaction, so a group may be only a fragment of its pathway. Arrows are two-way because the pipeline did not curate directions.

- Dimethylallyl diphosphate + polynucleotide <=> diphosphate(3-) + tRNA containing 6-isopentenyladenosine in the intracellular. delta2-isopentenyl-diphosphate:tRNA isopentenyltransferase (EC 2.5.1.75, 2.5.1.8), encoded by SaurJH1_1388. KEGG R01122.